L-histidine biosynthesis in an organism or community that the file does not name
Subsystem of bin_134 (David-Lee86/min-com-choc), a genome-scale metabolic model of an organism or community that the file does not name. It holds 10 reactions and 4 genes.

1. 5-Amino-2-oxopentanoate:2-oxoglutarate aminotransferase (HISTAMINOTRANS-RXN)
   L-histidinol phosphate + 2-oxoglutarate <-> 3-(imidazol-4-yl)-2-oxopropyl phosphate + L-glutamate  (cytosol)
   Genes: (bin_134_contig193_1206_1406_-) or (bin_134_contig193_1433_2374_-)

2. L-Histidinol-phosphate phosphohydrolase (HISTIDPHOS-RXN)
   L-histidinol phosphate + H2O -> histidinol + phosphate  (cytosol)

3. L-Histidinol:NAD+ oxidoreductase (HISTOLDEHYD-RXN)
   histidinol + NAD+ <-> H+ + histidinal + NADH  (cytosol)

4. L-Histidinal:NAD+ oxidoreductase (HISTALDEHYD-RXN)
   histidinal + NAD+ + H2O -> 2 H+ + L-histidine + NADH  (cytosol)

5. Phosphoribosyl-ATP pyrophosphohydrolase (HISTPRATPHYD-RXN)
   1-(5-phospho-β-D-ribosyl)-ATP + H2O -> 1-(5-phospho-β-D-ribosyl)-AMP + diphosphate + H+  (cytosol)

6. 1-(5-phospho-D-ribosyl)-AMP 1,6-hydrolase (HISTCYCLOHYD-RXN)
   1-(5-phospho-β-D-ribosyl)-AMP + H2O -> 1-(5-phospho-β-D-ribosyl)-5-[(5-phosphoribosylamino)methylideneamino]imidazole-4-carboxamide  (cytosol)

7. N-(5'-Phospho-D-ribosylformimino)-5-amino-1- (PRIBFAICARPISOM-RXN)
   1-(5-phospho-β-D-ribosyl)-5-[(5-phosphoribosylamino)methylideneamino]imidazole-4-carboxamide -> phosphoribulosylformimino-AICAR-phosphate  (cytosol)

8. imidazoleglycerol-phosphate synthase (GLUTAMIDOTRANS-RXN)
   phosphoribulosylformimino-AICAR-phosphate + L-glutamine -> H+ + L-glutamate + D-erythro-1-(imidazol-4-yl)-glycerol 3-phosphate + 5-amino-1-(5-phospho-D-ribosyl)imidazole-4-carboxamide  (cytosol)
   Genes: (bin_134_contig163_2523_3254_+) or (bin_134_contig163_1669_2472_+)

9. D-erythro-1-(Imidazol-4-yl)glycerol 3-phosphate hydro-lyase (IMIDPHOSDEHYD-RXN)
   D-erythro-1-(imidazol-4-yl)-glycerol 3-phosphate -> 3-(imidazol-4-yl)-2-oxopropyl phosphate + H2O  (cytosol)

10. 1-(5-Phospho-D-ribosyl)-ATP:pyrophosphate phosphoribosyl-transferase (ATPPHOSPHORIBOSYLTRANS-RXN)
   1-(5-phospho-β-D-ribosyl)-ATP + diphosphate <-> ATP + 5-phospho-α-D-ribose 1-diphosphate  (cytosol)